Biosynthesis of unsaturated fatty acids in Thermus thermophilus (strain SG0.5JP17-16)
Subsystem of Path2Models BMID000000142810, a genome-scale metabolic model of Thermus thermophilus (strain SG0.5JP17-16). It holds 6 reactions and 8 genes.
The model assigns no subsystems; reactions are grouped by the KEGG pathway of their KEGG reaction, so a group may be only a fragment of its pathway. Arrows are two-way because the pipeline did not curate directions.

1. R07765, EC 1.3.1.93
   H(+) + NADH(2-) + (2E)-Octadecenoyl-[acp] <-> Octadecanoyl-[acyl-carrier protein] + NAD(+)  (intracellular)
   Genes: Ththe16_0075
   KEGG R07765

2. R07764, EC 4.2.1.134
   H2O + (2E)-Octadecenoyl-[acp] <-> 3-Hydroxyoctadecanoyl-[acp]  (intracellular)
   Genes: Ththe16_1832
   KEGG R07764

3. R07763, EC 1.1.1.100
   H(+) + 3-Oxostearoyl-[acp] + NADPH <-> 3-Hydroxyoctadecanoyl-[acp] + NADP(+)  (intracellular)
   Genes: Ththe16_0414 or Ththe16_0757
   KEGG R07763

4. R07759, EC 1.1.1.-, 1.1.1.211, 1.1.1.330
   H(+) + 3-oxooctadecanoyl-CoA(4-) + NADPH <-> 3-hydroxyoctadecanoyl-CoA(4-) + NADP(+)  (intracellular)
   Genes: Ththe16_0414 or Ththe16_0757
   KEGG R07759

5. R07762, EC 2.3.1.179, 2.3.1.199, 2.3.1.41
   CO(2) + 3-Oxostearoyl-[acp] + holo-[acyl-carrier protein] <-> carboxyacetyl-[acyl-carrier protein] + palmitoyl-[acyl-carrier protein]  (intracellular)
   Genes: Ththe16_0412
   KEGG R07762

6. Palmitoyl-CoA hydrolase, EC 3.1.2.2, 3.1.2.22
   H2O + palmitoyl-CoA <-> H(+) + palmitate + CoA  (intracellular)
   Genes: Ththe16_0448 or Ththe16_1441 or Ththe16_1475
   KEGG R01274

Genes: Ththe16_0075, Ththe16_1832, Ththe16_0412, Ththe16_0414, Ththe16_0757, Ththe16_0448, Ththe16_1441, Ththe16_1475